Pathway: Biosynthesis of nucleotide sugars - Streptomyces griseus
KEGG pathway sgr01250
Organism: Streptomyces griseus (Prokaryotes > Bacteria > Actinomycetota > Streptomyces)
Derived from the reference map by orthology, which does not show that the pathway is active here.
Class: Pathway map

UDP-MurNAc biosynthesis, Fru-6P => UDP-MurNAc (module M00995, complete in this genome)
Step 1: D-Fructose 6-phosphate => D-Glucosamine 6-phosphate. L-Glutamine + D-Fructose 6-phosphate <=> L-Glutamate + D-Glucosamine 6-phosphate (R00768, EC 2.6.1.16). Catalysed by glutamine---fructose-6-phosphate transaminase (isomerizing): SGR_2276, SGR_2790, SGR_4744.
Step 2: D-Glucosamine 6-phosphate => alpha-D-Glucosamine 1-phosphate. alpha-D-Glucosamine 1-phosphate <=> D-Glucosamine 6-phosphate (R02060, EC 5.4.2.10). Catalysed by phosphoglucosamine mutase: SGR_2800.
Step 3: alpha-D-Glucosamine 1-phosphate => N-Acetyl-alpha-D-glucosamine 1-phosphate. Acetyl-CoA + alpha-D-Glucosamine 1-phosphate <=> CoA + N-Acetyl-alpha-D-glucosamine 1-phosphate (R05332, EC 2.3.1.157). Catalysed by bifunctional UDP-N-acetylglucosamine pyrophosphorylase / glucosamine-1-phosphate N-acetyltransferase: SGR_4384.
Step 4: N-Acetyl-alpha-D-glucosamine 1-phosphate => UDP-N-acetyl-alpha-D-glucosamine. UTP + N-Acetyl-alpha-D-glucosamine 1-phosphate <=> Diphosphate + UDP-N-acetyl-alpha-D-glucosamine (R00416, EC 2.7.7.23). Catalysed by bifunctional UDP-N-acetylglucosamine pyrophosphorylase / glucosamine-1-phosphate N-acetyltransferase: SGR_4384.
Step 5: UDP-N-acetyl-alpha-D-glucosamine => UDP-N-acetyl-3-(1-carboxyvinyl)-D-glucosamine. Phosphoenolpyruvate + UDP-N-acetyl-alpha-D-glucosamine <=> UDP-N-acetyl-3-(1-carboxyvinyl)-D-glucosamine + Orthophosphate (R00660, EC 2.5.1.7). Catalysed by UDP-N-acetylglucosamine 1-carboxyvinyltransferase: SGR_1510, SGR_4585.
Step 6: UDP-N-acetyl-3-(1-carboxyvinyl)-D-glucosamine => UDP-N-acetylmuramate. UDP-N-acetylmuramate + NAD+ <=> UDP-N-acetyl-3-(1-carboxyvinyl)-D-glucosamine + NADH + H+ (R03191, EC 1.3.1.98). Catalysed by UDP-N-acetylmuramate dehydrogenase: SGR_2881. Alternatively: UDP-N-acetylmuramate + NADP+ <=> UDP-N-acetyl-3-(1-carboxyvinyl)-D-glucosamine + NADPH + H+ (R03192, EC 1.3.1.98). Catalysed by UDP-N-acetylmuramate dehydrogenase: SGR_2881.

UDP-Glc biosynthesis, Glc => UDP-Glc (module M00549, complete in this genome)
Step 1: alpha-D-Glucose => alpha-D-Glucose 6-phosphate. ATP + alpha-D-Glucose <=> ADP + alpha-D-Glucose 6-phosphate (R01786, EC 2.7.1.2). Catalysed by glucokinase: SGR_1272, SGR_4056, glkA (SGR_5377), SGR_6432, SGR_6530. Alternatively: Polyphosphate + alpha-D-Glucose <=> Polyphosphate + alpha-D-Glucose 6-phosphate (R02189, EC 2.7.1.63). Catalysed by polyphosphate glucokinase: SGR_2471.
Step 2: alpha-D-Glucose 6-phosphate => D-Glucose 1-phosphate. D-Glucose 1-phosphate <=> alpha-D-Glucose 6-phosphate (R00959, EC 5.4.2.2). Catalysed by phosphoglucomutase: SGR_6728.
Step 3: D-Glucose 1-phosphate => UDP-glucose. UTP + D-Glucose 1-phosphate <=> Diphosphate + UDP-glucose (R00289, EC 2.7.7.9). Catalysed by UTP--glucose-1-phosphate uridylyltransferase: SGR_4296.

dTDP-L-Rha biosynthesis, Glc-1P => dTDP-L-Rha (module M00793, complete in this genome)
Step 1: D-Glucose 1-phosphate => dTDP-glucose. dTTP + D-Glucose 1-phosphate <=> Diphosphate + dTDP-glucose (R02328, EC 2.7.7.24). Catalysed by glucose-1-phosphate thymidylyltransferase: strD (SGR_5930), SGR_637.
Step 2: dTDP-glucose => dTDP-4-oxo-6-deoxy-D-glucose. dTDP-glucose <=> dTDP-4-oxo-6-deoxy-D-glucose + H2O (R06513, EC 4.2.1.46). Catalysed by dTDP-glucose 4,6-dehydratase: strE (SGR_5929), SGR_638.
Step 3: dTDP-4-oxo-6-deoxy-D-glucose <=> dTDP-4-dehydro-beta-L-rhamnose (R06514, EC 5.1.3.13). Catalysed by dTDP-4-dehydrorhamnose 3,5-epimerase: strM (SGR_5927).
Step 4: dTDP-4-dehydro-beta-L-rhamnose => dTDP-L-rhamnose. dTDP-L-rhamnose + NADP+ <=> dTDP-4-dehydro-beta-L-rhamnose + NADPH + H+ (R02777, EC 1.1.1.133). Catalysed by dTDP-4-dehydrorhamnose reductase: strL (SGR_5928).

GDP-Man biosynthesis, Fru-6P => GDP-Man (module M01000, complete in this genome)
Step 1: D-Fructose 6-phosphate <=> D-Mannose 6-phosphate. D-Mannose 6-phosphate <=> D-Fructose 6-phosphate (R00772, EC 5.3.1.8). Catalysed by mannose-6-phosphate isomerase: SGR_4511.
Step 2: D-Mannose 6-phosphate <=> D-Mannose 1-phosphate (R01818, EC 5.4.2.8). Catalysed by phosphomannomutase: SGR_2627, SGR_4508; mannose-1-phosphate guanylyltransferase / phosphomannomutase: SGR_6141.
Step 3: D-Mannose 1-phosphate => GDP-mannose. GTP + D-Mannose 1-phosphate <=> Diphosphate + GDP-mannose (R00885, EC 2.7.7.13). Catalysed by mannose-1-phosphate guanylyltransferase: SGR_4497; mannose-1-phosphate guanylyltransferase / phosphomannomutase: SGR_6141.

UDP-Gal biosynthesis, Gal => UDP-Gal (module M00554, complete in this genome)
Step 1: alpha-D-Galactose => alpha-D-Galactose 1-phosphate. ATP + alpha-D-Galactose <=> ADP + alpha-D-Galactose 1-phosphate (R01092, EC 2.7.1.6). Catalysed by galactokinase: SGR_4371.
Step 2: alpha-D-Galactose 1-phosphate => UDP-alpha-D-galactose. UDP-glucose + alpha-D-Galactose 1-phosphate <=> D-Glucose 1-phosphate + UDP-alpha-D-galactose (R00955, EC 2.7.7.12). Catalysed by UDPglucose--hexose-1-phosphate uridylyltransferase: SGR_4369.

GDP-L-Fuc biosynthesis, GDP-Man => GDP-L-Fuc (module M01016, complete in this genome)
Step 1: GDP-mannose => GDP-4-dehydro-6-deoxy-D-mannose. GDP-mannose <=> GDP-4-dehydro-6-deoxy-D-mannose + H2O (R00888, EC 4.2.1.47). Catalysed by GDPmannose 4,6-dehydratase: SGR_1542.
Step 2: GDP-4-dehydro-6-deoxy-D-mannose => GDP-L-fucose. GDP-L-fucose + NADP+ <=> GDP-4-dehydro-6-deoxy-D-mannose + NADPH + H+ (R05692, EC 1.1.1.271). Catalysed by GDP-L-fucose synthase: SGR_1541.

dTDP-L-megosamine biosynthesis (module M00800, partly present)
Step 1: dTDP-4-oxo-6-deoxy-D-glucose => dTDP-3,4-dioxo-2,6-dideoxy-D-glucose. dTDP-4-oxo-6-deoxy-D-glucose <=> dTDP-3,4-dioxo-2,6-dideoxy-D-glucose + H2O (R05518, EC 4.2.1.159). Catalysed by dTDP-4-dehydro-6-deoxy-alpha-D-glucopyranose 2,3-dehydratase: SGR_633.
Step 2: dTDP-3,4-dioxo-2,6-dideoxy-D-glucose => dTDP-3-amino-2,3,6-trideoxy-4-keto-D-glucose. dTDP-3,4-dioxo-2,6-dideoxy-D-glucose + L-Glutamate <=> dTDP-3-amino-2,3,6-trideoxy-4-keto-D-glucose + 2-Oxoglutarate (R06631, EC 2.6.1.-). Catalysed by dTDP-3-amino-2,3,6-trideoxy-4-keto-D-glucose/dTDP-3-amino-3,4,6-trideoxy-alpha-D-glucose/dTDP-2,6-dideoxy-D-kanosamine transaminase: SGR_631.
Step 3: dTDP-3-amino-2,3,6-trideoxy-4-keto-D-glucose => dTDP-3-N,N-dimethylamino-2,3,6-trideoxy-4-keto-D-glucose. Reaction R11045. No gene is listed for this step.
Step 4: dTDP-3-N,N-dimethylamino-2,3,6-trideoxy-4-keto-D-glucose <=> dTDP-3-N,N-dimethylamino-4-oxo-2,3,6-trideoxy-L-allose (R11046, EC 5.1.3.-). Catalysed by 5-epimerase: SGR_629.
Step 5: dTDP-3-N,N-dimethylamino-4-oxo-2,3,6-trideoxy-L-allose => dTDP-L-megosamine. Reaction R11047. No gene is listed for this step.

Further reactions
- N-Acetyl-D-mannosamine 6-phosphate => N-Acetylneuraminate 9-phosphate. N-Acetylneuraminate 9-phosphate + Orthophosphate <=> N-Acetyl-D-mannosamine 6-phosphate + Phosphoenolpyruvate + H2O (R04435, EC 2.5.1.56). Catalysed by N-acetylneuraminate synthase: SGR_2659.
- dTDP-3-methyl-4-oxo-2,6-dideoxy-D-glucose <=> dTDP-3-methyl-4-oxo-2,6-dideoxy-L-allose (R08934, EC 5.1.3.-). Catalysed by 5-epimerase: SGR_629.
- dTDP-4-oxo-2,6-dideoxy-D-allose <=> dTDP-4-oxo-2,6-dideoxy-L-mannose (R06433, EC 5.1.3.-). Catalysed by 5-epimerase: SGR_629.
- UDP-N-acetyl-alpha-D-glucosamine => UDP-N-acetyl-2-amino-2-deoxy-D-glucuronate. UDP-N-acetyl-alpha-D-glucosamine + 2 NAD+ + H2O <=> UDP-N-acetyl-2-amino-2-deoxy-D-glucuronate + 2 NADH + 2 H+ (R00421, EC 1.1.1.136). Catalysed by UDP-N-acetyl-D-glucosamine dehydrogenase: SGR_2754.
- UDP-2-acetamido-3-amino-2,3-dideoxy-alpha-D-glucuronate => UDP-2,3-diacetamido-2,3-dideoxy-alpha-D-glucuronate. Acetyl-CoA + UDP-2-acetamido-3-amino-2,3-dideoxy-alpha-D-glucuronate <=> CoA + UDP-2,3-diacetamido-2,3-dideoxy-alpha-D-glucuronate (R10100, EC 2.3.1.201). Catalysed by UDP-2-acetamido-3-amino-2,3-dideoxy-glucuronate N-acetyltransferase: SGR_4950.
- dTDP-3-oxo-4,6-dideoxy-D-glucose => dTDP-3-amino-3,4,6-trideoxy-D-glucose. dTDP-3-oxo-4,6-dideoxy-D-glucose + L-Glutamate <=> dTDP-3-amino-3,4,6-trideoxy-D-glucose + 2-Oxoglutarate (R06426, EC 2.6.1.106). Catalysed by dTDP-3-amino-2,3,6-trideoxy-4-keto-D-glucose/dTDP-3-amino-3,4,6-trideoxy-alpha-D-glucose/dTDP-2,6-dideoxy-D-kanosamine transaminase: SGR_631.
- dTDP-3-oxo-2,6-dideoxy-D-glucose <=> dTDP-2,6-dideoxy-D-kanosamine (R08928). Catalysed by dTDP-3-amino-2,3,6-trideoxy-4-keto-D-glucose/dTDP-3-amino-3,4,6-trideoxy-alpha-D-glucose/dTDP-2,6-dideoxy-D-kanosamine transaminase: SGR_631.
- N-Acetyl-D-mannosamine => N-Acetylneuraminate. N-Acetylneuraminate + Orthophosphate <=> N-Acetyl-D-mannosamine + Phosphoenolpyruvate + H2O (R01804, EC 2.5.1.56). Catalysed by N-acetylneuraminate synthase: SGR_2659.
- UDP-glucose => UDP-glucuronate. UDP-glucose + H2O + 2 NAD+ <=> UDP-glucuronate + 2 NADH + 2 H+ (R00286, EC 1.1.1.22). Catalysed by UDPglucose 6-dehydrogenase: SGR_4481.
- UDP-N-acetyl-alpha-D-glucosamine <=> UDP-N-acetyl-D-mannosamine (R00420, EC 5.1.3.14). Catalysed by UDP-N-acetylglucosamine 2-epimerase (non-hydrolysing): SGR_403, SGR_4948.
- UDP-glucose <=> UDP-alpha-D-galactose (R00291, EC 5.1.3.2). Catalysed by UDP-glucose 4-epimerase: SGR_1484, SGR_4148, SGR_4370, SGR_4945, SGR_974.
- dTDP-3-amino-2,3,6-trideoxy-4-keto-D-glucose => dTDP-3-amino-2,3,6-trideoxy-C-methyl-D-erythro-hexopyranos-4-ulose. dTDP-3-amino-2,3,6-trideoxy-4-keto-D-glucose + S-Adenosyl-L-methionine <=> dTDP-3-amino-2,3,6-trideoxy-C-methyl-D-erythro-hexopyranos-4-ulose + S-Adenosyl-L-homocysteine (R06627). Catalysed by methylation protein EvaC: SGR_630.
- dTDP-3-amino-2,3,6-trideoxy-C-methyl-D-erythro-hexopyranos-4-ulose <=> dTDP-L-4-oxovancosamine (R06628, EC 5.1.3.-). Catalysed by 5-epimerase: SGR_629.
- dTDP-3-amino-2,3,6-trideoxy-4-keto-D-glucose <=> dTDP-3-amino-4-oxo-2,3,6-trideoxy-L-allose (R11138). Catalysed by 5-epimerase: SGR_629.
- dTDP-6-deoxy-beta-L-talose <=> dTDP-L-rhamnose (R10279, EC 5.1.3.25). Catalysed by dTDP-L-rhamnose 4-epimerase: SGR_6705.
- alpha-D-Glucose 6-phosphate <=> D-Fructose 6-phosphate (R13199, EC 5.3.1.9). Catalysed by glucose-6-phosphate isomerase: SGR_5578.
- D-Fructose => D-Fructose 6-phosphate. ATP + D-Fructose <=> ADP + D-Fructose 6-phosphate (R00760, EC 2.7.1.4). Catalysed by fructokinase: SGR_440, SGR_6634.

Modules complete in this genome
- UDP-Glc biosynthesis, Glc => UDP-Glc (M00549)
- UDP-Gal biosynthesis, Gal => UDP-Gal (M00554)
- dTDP-L-Rha biosynthesis, Glc-1P => dTDP-L-Rha (M00793)
- UDP-GlcNAc biosynthesis, prokaryotes, Fru-6P => UDP-GlcNAc (M00909)
- UDP-MurNAc biosynthesis, Fru-6P => UDP-MurNAc (M00995)
- GDP-L-Fuc biosynthesis, GDP-Man => GDP-L-Fuc (M01016)
- GDP-Man biosynthesis, Fru-6P => GDP-Man (M01000)
